Glycerophospholipid metabolism in Salmonella enterica subsp. enterica serovar Typhimurium str. LT2
Subsystem of iRR1083 (areias03/tmCOM), a genome-scale metabolic model of Salmonella enterica subsp. enterica serovar Typhimurium str. LT2. It holds 3 reactions and 2 genes.
The model file names no subsystems; reactions are grouped by the subsystem or pathway that their identifiers have in BiGG, VMH, KEGG or MetaCyc, so a group may be only a fragment of its pathway.

reaction | equation | compartment | EC | gene rule | PMID
Glycerophosphodiester phosphodiesterase (Glycerophosphoglycerol) | H2O + Glycerophosphoglycerol -> H + Glycerol + sn Glycerol 3 phosphate | cytosol | 3.1.4.46 | glpQ or ugpQ | -
Glycerophosphodiester phosphodiesterase (Glycerophosphoserine) | Glycerophosphoserine + H2O -> L Serine + H + sn Glycerol 3 phosphate | cytosol | 3.1.4.46 | glpQ or ugpQ | -
Glycerophosphodiester phosphodiesterase (Glycerophosphoethanolamine) | sn Glycero 3 phosphoethanolamine + H2O -> H + Ethanolamine + sn Glycerol 3 phosphate | cytosol | 3.1.4.2, 3.1.4.46 | glpQ or ugpQ | -

Genes: glpQ, ugpQ